Transport in an organism or community that the file does not name (part 2 of 3)
Subsystem of noduleModel (diCenzo-Lab/011_2023_Soybean_FBA), a genome-scale metabolic model of an organism or community that the file does not name. It holds 496 reactions and 187 genes.
The model file names no subsystems; reactions are grouped by the subsystem or pathway that their identifiers have in BiGG, VMH, KEGG or MetaCyc, so a group may be only a fragment of its pathway.

171. Nodule_R_PALMITATE_rev_xc
   2 Nodule_ATP [cytosol] + 2 Nodule_MNXM2 [cytosol] + Nodule_PALMITATE [cytosol] => 2 Nodule_ADP [cytosol] + 2 Nodule_MNXM1 [cytosol] + 2 Nodule_MNXM9 [cytosol] + Nodule_PALMITATE [compartment x]

172. Nodule_R_PALMITATE_xc
   2 Nodule_ATP [cytosol] + 2 Nodule_MNXM2 [cytosol] + Nodule_PALMITATE [compartment x] => 2 Nodule_ADP [cytosol] + 2 Nodule_MNXM1 [cytosol] + 2 Nodule_MNXM9 [cytosol] + Nodule_PALMITATE [cytosol]

173. Nodule_R_PALMITATE_pc
   Nodule_PALMITATE [compartment p] <=> Nodule_PALMITATE [cytosol]

174. Nodule_R_STEARIC_ACID_xc
   Nodule_ATP [cytosol] + Nodule_MNXM2 [cytosol] + Nodule_STEARIC_ACID [cytosol] => Nodule_ADP [cytosol] + Nodule_MNXM1 [cytosol] + Nodule_MNXM9 [cytosol] + Nodule_STEARIC_ACID [compartment x]

175. Bacteroid EXCT for MNXM3230[e] (EXCT_for_MNXM3230[e])
   0.25 Nodule_ATP [cytosol] + Nodule_MNXM3230 [cytosol] => Bacteroid_MNXM3230 [extracellular space] + 0.25 Nodule_ADP [cytosol] + 0.25 Nodule_MNXM1 [cytosol] + 0.25 Nodule_MNXM9 [cytosol]

176. Bacteroid_1BTOlt
   Bacteroid_1btol [cytosol] <=> Bacteroid_MNXM3230 [extracellular space]

177. Bacteroid EXCT rev MNXM3230[e] (EXCT_rev_MNXM3230[e])
   Bacteroid_MNXM3230 [extracellular space] + 0.25 Nodule_ATP [cytosol] => 0.25 Nodule_ADP [cytosol] + 0.25 Nodule_MNXM1 [cytosol] + Nodule_MNXM3230 [cytosol] + 0.25 Nodule_MNXM9 [cytosol]

178. Bacteroid EXCT for MNXM275[e] (EXCT_for_MNXM275[e])
   0.25 Nodule_ATP [cytosol] + Nodule_MNXM275 [cytosol] => Bacteroid_MNXM275 [extracellular space] + 0.25 Nodule_ADP [cytosol] + 0.25 Nodule_MNXM1 [cytosol] + 0.25 Nodule_MNXM9 [cytosol]

179. Bacteroid_2PGt
   Bacteroid_MNXM275 [extracellular space] <=> Bacteroid_2pg [cytosol]

180. Bacteroid EXCT rev MNXM275[e] (EXCT_rev_MNXM275[e])
   Bacteroid_MNXM275 [extracellular space] + 0.25 Nodule_ATP [cytosol] => 0.25 Nodule_ADP [cytosol] + 0.25 Nodule_MNXM1 [cytosol] + Nodule_MNXM275 [cytosol] + 0.25 Nodule_MNXM9 [cytosol]

181. Bacteroid EXCT for MNXM75[e] (EXCT_for_MNXM75[e])
   0.25 Nodule_ATP [cytosol] + Nodule_MNXM75 [cytosol] => Bacteroid_MNXM75 [extracellular space] + 0.25 Nodule_ADP [cytosol] + 0.25 Nodule_MNXM1 [cytosol] + 0.25 Nodule_MNXM9 [cytosol]

182. Bacteroid_ACALDt
   Bacteroid_MNXM75 [extracellular space] <=> Bacteroid_acald [cytosol]

183. Bacteroid EXCT rev MNXM75[e] (EXCT_rev_MNXM75[e])
   Bacteroid_MNXM75 [extracellular space] + 0.25 Nodule_ATP [cytosol] => 0.25 Nodule_ADP [cytosol] + 0.25 Nodule_MNXM1 [cytosol] + Nodule_MNXM75 [cytosol] + 0.25 Nodule_MNXM9 [cytosol]

184. Nodule_R_ACETALD_mc
   Nodule_MNXM75 [mitochondrion] <=> Nodule_MNXM75 [cytosol]

185. Bacteroid EXCT for MNXM398[e] (EXCT_for_MNXM398[e])
   0.25 Nodule_ATP [cytosol] + Nodule_MNXM398 [cytosol] => Bacteroid_MNXM398 [extracellular space] + 0.25 Nodule_ADP [cytosol] + 0.25 Nodule_MNXM1 [cytosol] + 0.25 Nodule_MNXM9 [cytosol]

186. Bacteroid_ACETONEt
   Bacteroid_acetone [cytosol] <=> Bacteroid_MNXM398 [extracellular space]

187. Bacteroid EXCT rev MNXM398[e] (EXCT_rev_MNXM398[e])
   Bacteroid_MNXM398 [extracellular space] + 0.25 Nodule_ATP [cytosol] => 0.25 Nodule_ADP [cytosol] + 0.25 Nodule_MNXM1 [cytosol] + Nodule_MNXM398 [cytosol] + 0.25 Nodule_MNXM9 [cytosol]

188. Bacteroid EXCT for MNXM168[e] (EXCT_for_MNXM168[e])
   0.25 Nodule_ATP [cytosol] + Nodule_MNXM168 [cytosol] => Bacteroid_MNXM168 [extracellular space] + 0.25 Nodule_ADP [cytosol] + 0.25 Nodule_MNXM1 [cytosol] + 0.25 Nodule_MNXM9 [cytosol]

189. Bacteroid EXCT rev MNXM168[e] (EXCT_rev_MNXM168[e])
   Bacteroid_MNXM168 [extracellular space] + 0.25 Nodule_ATP [cytosol] => 0.25 Nodule_ADP [cytosol] + Nodule_MNXM168 [cytosol] + 0.25 Nodule_MNXM1 [cytosol] + 0.25 Nodule_MNXM9 [cytosol]

190. Bacteroid EXCT for MNXM32[e] (EXCT_for_MNXM32[e])
   0.25 Nodule_ATP [cytosol] + Nodule_MNXM32 [cytosol] => Bacteroid_MNXM32 [extracellular space] + 0.25 Nodule_ADP [cytosol] + 0.25 Nodule_MNXM1 [cytosol] + 0.25 Nodule_MNXM9 [cytosol]

191. Bacteroid EXCT rev MNXM32[e] (EXCT_rev_MNXM32[e])
   Bacteroid_MNXM32 [extracellular space] + 0.25 Nodule_ATP [cytosol] => 0.25 Nodule_ADP [cytosol] + 0.25 Nodule_MNXM1 [cytosol] + Nodule_MNXM32 [cytosol] + 0.25 Nodule_MNXM9 [cytosol]

192. Bacteroid EXCT for MNXM91126[e] (EXCT_for_MNXM91126[e])
   0.25 Nodule_ATP [cytosol] + Nodule_MNXM91126 [cytosol] => Bacteroid_MNXM91126 [extracellular space] + 0.25 Nodule_ADP [cytosol] + 0.25 Nodule_MNXM1 [cytosol] + 0.25 Nodule_MNXM9 [cytosol]

193. Bacteroid_ARABabc
   Bacteroid_MNXM91126 [extracellular space] + Bacteroid_atp [cytosol] + Bacteroid_h2o [cytosol] => Bacteroid_adp [cytosol] + Bacteroid_arab__L [cytosol] + Bacteroid_h [cytosol] + Bacteroid_pi [cytosol]
   Genes: Bacteroid_blr1895

194. Bacteroid EXCT rev MNXM91126[e] (EXCT_rev_MNXM91126[e])
   Bacteroid_MNXM91126 [extracellular space] + 0.25 Nodule_ATP [cytosol] => 0.25 Nodule_ADP [cytosol] + 0.25 Nodule_MNXM1 [cytosol] + Nodule_MNXM91126 [cytosol] + 0.25 Nodule_MNXM9 [cytosol]

195. Bacteroid EXCT for MNXM70[e] (EXCT_for_MNXM70[e])
   0.25 Nodule_ATP [cytosol] + Nodule_MNXM70 [cytosol] => Bacteroid_MNXM70 [extracellular space] + 0.25 Nodule_ADP [cytosol] + 0.25 Nodule_MNXM1 [cytosol] + 0.25 Nodule_MNXM9 [cytosol]

196. Bacteroid_ARGORNt3
   Bacteroid_MNXM70 [extracellular space] + Bacteroid_orn [cytosol] <=> Bacteroid_MNXM89689 [extracellular space] + Bacteroid_arg__L [cytosol]
   Genes: Bacteroid_blr7323 or Bacteroid_bll7311

197. Bacteroid EXCT rev MNXM89689[e] (EXCT_rev_MNXM89689[e])
   Bacteroid_MNXM89689 [extracellular space] + 0.25 Nodule_ATP [cytosol] => 0.25 Nodule_ADP [cytosol] + 0.25 Nodule_MNXM1 [cytosol] + Nodule_MNXM89689 [cytosol] + 0.25 Nodule_MNXM9 [cytosol]

198. Nodule_R_ARG_ORNITHINE_mc
   Nodule_MNXM70 [mitochondrion] + Nodule_MNXM89689 [cytosol] <=> Nodule_MNXM70 [cytosol] + Nodule_MNXM89689 [mitochondrion]

199. Nodule_R_ARG_CITRULLINE_mc
   Nodule_L-CITRULLINE [cytosol] + Nodule_MNXM70 [mitochondrion] <=> Nodule_L-CITRULLINE [mitochondrion] + Nodule_MNXM70 [cytosol]

200. Nodule_R_HIS_CITRULLINE_mc
   Nodule_L-CITRULLINE [cytosol] + Nodule_MNXM134 [mitochondrion] <=> Nodule_L-CITRULLINE [mitochondrion] + Nodule_MNXM134 [cytosol]

201. Nodule_R_LYS_CITRULLINE_mc
   Nodule_L-CITRULLINE [cytosol] + Nodule_MNXM78 [mitochondrion] <=> Nodule_L-CITRULLINE [mitochondrion] + Nodule_MNXM78 [cytosol]

202. Nodule_R_ORNITHINE_CITRULLINE_mc
   Nodule_L-CITRULLINE [cytosol] + Nodule_MNXM89689 [mitochondrion] <=> Nodule_L-CITRULLINE [mitochondrion] + Nodule_MNXM89689 [cytosol]

203. Nodule_R_HIS_ORNITHINE_mc
   Nodule_MNXM134 [mitochondrion] + Nodule_MNXM89689 [cytosol] <=> Nodule_MNXM134 [cytosol] + Nodule_MNXM89689 [mitochondrion]

204. Nodule_R_ARG_HIS_mc
   Nodule_MNXM134 [cytosol] + Nodule_MNXM70 [mitochondrion] <=> Nodule_MNXM134 [mitochondrion] + Nodule_MNXM70 [cytosol]

205. Nodule_R_LYS_HIS_mc
   Nodule_MNXM134 [cytosol] + Nodule_MNXM78 [mitochondrion] <=> Nodule_MNXM134 [mitochondrion] + Nodule_MNXM78 [cytosol]

206. Nodule_R_ARG_LYS_mc
   Nodule_MNXM70 [mitochondrion] + Nodule_MNXM78 [cytosol] <=> Nodule_MNXM70 [cytosol] + Nodule_MNXM78 [mitochondrion]

207. Nodule_R_ARG_mc
   Nodule_MNXM70 [mitochondrion] <=> Nodule_MNXM70 [cytosol]

208. Nodule_R_LYS_ORNITHINE_mc
   Nodule_MNXM78 [mitochondrion] + Nodule_MNXM89689 [cytosol] <=> Nodule_MNXM78 [cytosol] + Nodule_MNXM89689 [mitochondrion]

209. Nodule_R_LYS_pc
   Nodule_MNXM78 [compartment p] <=> Nodule_MNXM78 [cytosol]

210. Bacteroid EXCT for MNXM78[e] (EXCT_for_MNXM78[e])
   0.25 Nodule_ATP [cytosol] + Nodule_MNXM78 [cytosol] => Bacteroid_MNXM78 [extracellular space] + 0.25 Nodule_ADP [cytosol] + 0.25 Nodule_MNXM1 [cytosol] + 0.25 Nodule_MNXM9 [cytosol]

211. Bacteroid EXCT rev MNXM78[e] (EXCT_rev_MNXM78[e])
   Bacteroid_MNXM78 [extracellular space] + 0.25 Nodule_ATP [cytosol] => 0.25 Nodule_ADP [cytosol] + 0.25 Nodule_MNXM1 [cytosol] + Nodule_MNXM78 [cytosol] + 0.25 Nodule_MNXM9 [cytosol]

212. Nodule_R_HIS_pc
   Nodule_MNXM134 [compartment p] <=> Nodule_MNXM134 [cytosol]

213. Bacteroid EXCT for MNXM134[e] (EXCT_for_MNXM134[e])
   0.25 Nodule_ATP [cytosol] + Nodule_MNXM134 [cytosol] => Bacteroid_MNXM134 [extracellular space] + 0.25 Nodule_ADP [cytosol] + 0.25 Nodule_MNXM1 [cytosol] + 0.25 Nodule_MNXM9 [cytosol]

214. Bacteroid_HISabc
   Bacteroid_MNXM134 [extracellular space] + Bacteroid_atp [cytosol] + Bacteroid_h2o [cytosol] => Bacteroid_adp [cytosol] + Bacteroid_h [cytosol] + Bacteroid_his__L [cytosol] + Bacteroid_pi [cytosol]
   Genes: Bacteroid_bll1199 and Bacteroid_bll5889

215. Bacteroid EXCT rev MNXM134[e] (EXCT_rev_MNXM134[e])
   Bacteroid_MNXM134 [extracellular space] + 0.25 Nodule_ATP [cytosol] => 0.25 Nodule_ADP [cytosol] + Nodule_MNXM134 [cytosol] + 0.25 Nodule_MNXM1 [cytosol] + 0.25 Nodule_MNXM9 [cytosol]

216. Nodule_R_ORNITHINE_CITRULLINE_pc
   Nodule_L-CITRULLINE [cytosol] + Nodule_MNXM89689 [compartment p] <=> Nodule_L-CITRULLINE [compartment p] + Nodule_MNXM89689 [cytosol]

217. Nodule_R_L-CITRULLINE_pc
   Nodule_L-CITRULLINE [compartment p] <=> Nodule_L-CITRULLINE [cytosol]

218. Bacteroid EXCT for MNXM89689[e] (EXCT_for_MNXM89689[e])
   0.25 Nodule_ATP [cytosol] + Nodule_MNXM89689 [cytosol] => Bacteroid_MNXM89689 [extracellular space] + 0.25 Nodule_ADP [cytosol] + 0.25 Nodule_MNXM1 [cytosol] + 0.25 Nodule_MNXM9 [cytosol]

219. Bacteroid EXCT rev MNXM70[e] (EXCT_rev_MNXM70[e])
   Bacteroid_MNXM70 [extracellular space] + 0.25 Nodule_ATP [cytosol] => 0.25 Nodule_ADP [cytosol] + 0.25 Nodule_MNXM1 [cytosol] + Nodule_MNXM70 [cytosol] + 0.25 Nodule_MNXM9 [cytosol]

220. Bacteroid EXCT for MNXM147[e] (EXCT_for_MNXM147[e])
   0.25 Nodule_ATP [cytosol] + Nodule_MNXM147 [cytosol] => Bacteroid_MNXM147 [extracellular space] + 0.25 Nodule_ADP [cytosol] + 0.25 Nodule_MNXM1 [cytosol] + 0.25 Nodule_MNXM9 [cytosol]

221. Bacteroid EXCT rev MNXM147[e] (EXCT_rev_MNXM147[e])
   Bacteroid_MNXM147 [extracellular space] + 0.25 Nodule_ATP [cytosol] => 0.25 Nodule_ADP [cytosol] + Nodule_MNXM147 [cytosol] + 0.25 Nodule_MNXM1 [cytosol] + 0.25 Nodule_MNXM9 [cytosol]

222. Bacteroid EXCT for MNXM974[e] (EXCT_for_MNXM974[e])
   0.25 Nodule_ATP [cytosol] + Nodule_MNXM974 [cytosol] => Bacteroid_MNXM974 [extracellular space] + 0.25 Nodule_ADP [cytosol] + 0.25 Nodule_MNXM1 [cytosol] + 0.25 Nodule_MNXM9 [cytosol]

223. Bacteroid_ASPDt
   Bacteroid_MNXM974 [extracellular space] => Bacteroid_asp__D [cytosol]

224. Bacteroid EXCT rev MNXM974[e] (EXCT_rev_MNXM974[e])
   Bacteroid_MNXM974 [extracellular space] + 0.25 Nodule_ATP [cytosol] => 0.25 Nodule_ADP [cytosol] + 0.25 Nodule_MNXM1 [cytosol] + Nodule_MNXM974 [cytosol] + 0.25 Nodule_MNXM9 [cytosol]

225. Bacteroid EXCT for MNXM1142[e] (EXCT_for_MNXM1142[e])
   0.25 Nodule_ATP [cytosol] + Nodule_MNXM1142 [cytosol] => Bacteroid_MNXM1142 [extracellular space] + 0.25 Nodule_ADP [cytosol] + 0.25 Nodule_MNXM1 [cytosol] + 0.25 Nodule_MNXM9 [cytosol]

226. Bacteroid_CELLBabc
   Bacteroid_MNXM1142 [extracellular space] + Bacteroid_atp [cytosol] + Bacteroid_h2o [cytosol] => Bacteroid_adp [cytosol] + Bacteroid_cellb [cytosol] + Bacteroid_h [cytosol] + Bacteroid_pi [cytosol]
   Genes: Bacteroid_blr4557 or Bacteroid_blr4845 or Bacteroid_blr3570 or Bacteroid_bll6352 or Bacteroid_blr3917 or Bacteroid_blr3571

227. Bacteroid EXCT rev MNXM1142[e] (EXCT_rev_MNXM1142[e])
   Bacteroid_MNXM1142 [extracellular space] + 0.25 Nodule_ATP [cytosol] => 0.25 Nodule_ADP [cytosol] + Nodule_MNXM1142 [cytosol] + 0.25 Nodule_MNXM1 [cytosol] + 0.25 Nodule_MNXM9 [cytosol]

228. Bacteroid EXCT for MNXM90[e] (EXCT_for_MNXM90[e])
   0.25 Nodule_ATP [cytosol] + Nodule_MNXM90 [cytosol] => Bacteroid_MNXM90 [extracellular space] + 0.25 Nodule_ADP [cytosol] + 0.25 Nodule_MNXM1 [cytosol] + 0.25 Nodule_MNXM9 [cytosol]

229. Bacteroid_CHLabc
   Bacteroid_MNXM90 [extracellular space] + Bacteroid_atp [cytosol] + Bacteroid_h2o [cytosol] => Bacteroid_adp [cytosol] + Bacteroid_chol [cytosol] + Bacteroid_h [cytosol] + Bacteroid_pi [cytosol]
   Genes: Bacteroid_blr6489 and Bacteroid_blr6490

230. Bacteroid EXCT rev MNXM90[e] (EXCT_rev_MNXM90[e])
   Bacteroid_MNXM90 [extracellular space] + 0.25 Nodule_ATP [cytosol] => 0.25 Nodule_ADP [cytosol] + 0.25 Nodule_MNXM1 [cytosol] + Nodule_MNXM90 [cytosol] + 0.25 Nodule_MNXM9 [cytosol]

231. Bacteroid EXCT for MNXM229[e] (EXCT_for_MNXM229[e])
   0.25 Nodule_ATP [cytosol] + Nodule_MNXM229 [cytosol] => Bacteroid_MNXM229 [extracellular space] + 0.25 Nodule_ADP [cytosol] + 0.25 Nodule_MNXM1 [cytosol] + 0.25 Nodule_MNXM9 [cytosol]

232. Bacteroid_CHOLPt
   Bacteroid_MNXM229 [extracellular space] <=> Bacteroid_cholp [cytosol]

233. Bacteroid EXCT rev MNXM229[e] (EXCT_rev_MNXM229[e])
   Bacteroid_MNXM229 [extracellular space] + 0.25 Nodule_ATP [cytosol] => 0.25 Nodule_ADP [cytosol] + 0.25 Nodule_MNXM1 [cytosol] + Nodule_MNXM229 [cytosol] + 0.25 Nodule_MNXM9 [cytosol]

234. Bacteroid EXCT for MNXM131[e] (EXCT_for_MNXM131[e])
   0.25 Nodule_ATP [cytosol] + Nodule_MNXM131 [cytosol] => Bacteroid_MNXM131 [extracellular space] + 0.25 Nodule_ADP [cytosol] + 0.25 Nodule_MNXM1 [cytosol] + 0.25 Nodule_MNXM9 [cytosol]

235. Bacteroid EXCT for MNXM761[e] (EXCT_for_MNXM761[e])
   0.25 Nodule_ATP [cytosol] + Nodule_MNXM761 [cytosol] => Bacteroid_MNXM761 [extracellular space] + 0.25 Nodule_ADP [cytosol] + 0.25 Nodule_MNXM1 [cytosol] + 0.25 Nodule_MNXM9 [cytosol]

236. Bacteroid EXCT rev MNXM761[e] (EXCT_rev_MNXM761[e])
   Bacteroid_MNXM761 [extracellular space] + 0.25 Nodule_ATP [cytosol] => 0.25 Nodule_ADP [cytosol] + 0.25 Nodule_MNXM1 [cytosol] + Nodule_MNXM761 [cytosol] + 0.25 Nodule_MNXM9 [cytosol]

237. Bacteroid EXCT for MNXM1191[e] (EXCT_for_MNXM1191[e])
   0.25 Nodule_ATP [cytosol] + Nodule_MNXM1191 [cytosol] => Bacteroid_MNXM1191 [extracellular space] + 0.25 Nodule_ADP [cytosol] + 0.25 Nodule_MNXM1 [cytosol] + 0.25 Nodule_MNXM9 [cytosol]

238. Bacteroid EXCT rev MNXM1191[e] (EXCT_rev_MNXM1191[e])
   Bacteroid_MNXM1191 [extracellular space] + 0.25 Nodule_ATP [cytosol] => 0.25 Nodule_ADP [cytosol] + Nodule_MNXM1191 [cytosol] + 0.25 Nodule_MNXM1 [cytosol] + 0.25 Nodule_MNXM9 [cytosol]

239. Bacteroid EXCT for MNXM55[e] (EXCT_for_MNXM55[e])
   0.25 Nodule_ATP [cytosol] + Nodule_MNXM55 [cytosol] => Bacteroid_MNXM55 [extracellular space] + 0.25 Nodule_ADP [cytosol] + 0.25 Nodule_MNXM1 [cytosol] + 0.25 Nodule_MNXM9 [cytosol]

240. Bacteroid_CYSabc
   Bacteroid_MNXM55 [extracellular space] + Bacteroid_atp [cytosol] + Bacteroid_h2o [cytosol] => Bacteroid_adp [cytosol] + Bacteroid_cys__L [cytosol] + Bacteroid_h [cytosol] + Bacteroid_pi [cytosol]
   Genes: (Bacteroid_bll3977 and Bacteroid_bll3978 and Bacteroid_bll3979 and Bacteroid_bll3980) or (Bacteroid_bll6387 and Bacteroid_bll6388 and Bacteroid_bll6389 and Bacteroid_bll6390) or (Bacteroid_bll6911 and Bacteroid_bll6912 and Bacteroid_bll6913 and Bacteroid_bll6914) or (Bacteroid_bll7203 and Bacteroid_bll7204 and Bacteroid_bll7205 and Bacteroid_bll7206)

241. Bacteroid EXCT rev MNXM55[e] (EXCT_rev_MNXM55[e])
   Bacteroid_MNXM55 [extracellular space] + 0.25 Nodule_ATP [cytosol] => 0.25 Nodule_ADP [cytosol] + 0.25 Nodule_MNXM1 [cytosol] + Nodule_MNXM55 [cytosol] + 0.25 Nodule_MNXM9 [cytosol]

242. Nodule_R_CYS_mc
   Nodule_MNXM55 [mitochondrion] <=> Nodule_MNXM55 [cytosol]

243. Nodule_R_CYS_pc
   Nodule_MNXM55 [compartment p] <=> Nodule_MNXM55 [cytosol]

244. Bacteroid EXCT for MNXM460[e] (EXCT_for_MNXM460[e])
   0.25 Nodule_ATP [cytosol] + Nodule_MNXM460 [cytosol] => Bacteroid_MNXM460 [extracellular space] + 0.25 Nodule_ADP [cytosol] + 0.25 Nodule_MNXM1 [cytosol] + 0.25 Nodule_MNXM9 [cytosol]

245. Bacteroid_DHAt
   Bacteroid_MNXM460 [extracellular space] => Bacteroid_dha [cytosol]

246. Bacteroid EXCT rev MNXM460[e] (EXCT_rev_MNXM460[e])
   Bacteroid_MNXM460 [extracellular space] + 0.25 Nodule_ATP [cytosol] => 0.25 Nodule_ADP [cytosol] + 0.25 Nodule_MNXM1 [cytosol] + Nodule_MNXM460 [cytosol] + 0.25 Nodule_MNXM9 [cytosol]

247. Bacteroid EXCT for MNXM303[e] (EXCT_for_MNXM303[e])
   0.25 Nodule_ATP [cytosol] + Nodule_MNXM303 [cytosol] => Bacteroid_MNXM303 [extracellular space] + 0.25 Nodule_ADP [cytosol] + 0.25 Nodule_MNXM1 [cytosol] + 0.25 Nodule_MNXM9 [cytosol]

248. Bacteroid_ETOHt
   Bacteroid_MNXM303 [extracellular space] <=> Bacteroid_etoh [cytosol]

249. Bacteroid EXCT rev MNXM303[e] (EXCT_rev_MNXM303[e])
   Bacteroid_MNXM303 [extracellular space] + 0.25 Nodule_ATP [cytosol] => 0.25 Nodule_ADP [cytosol] + 0.25 Nodule_MNXM1 [cytosol] + Nodule_MNXM303 [cytosol] + 0.25 Nodule_MNXM9 [cytosol]

250. Bacteroid EXCT rev MNXM107[e] (EXCT_rev_MNXM107[e])
   Bacteroid_MNXM107 [extracellular space] => Nodule_MNXM107 [cytosol]

251. Nodule_R_NITRITE_pc
   Nodule_MNXM107 [compartment p] <=> Nodule_MNXM107 [cytosol]

252. Bacteroid EXCT for MNXM107[e] (EXCT_for_MNXM107[e])
   Nodule_MNXM107 [cytosol] => Bacteroid_MNXM107 [extracellular space]

253. Bacteroid EXCT rev MNXM23[e] (EXCT_rev_MNXM23[e])
   Bacteroid_MNXM23 [extracellular space] + 0.25 Nodule_ATP [cytosol] => 0.25 Nodule_ADP [cytosol] + 0.25 Nodule_MNXM1 [cytosol] + Nodule_MNXM23 [cytosol] + 0.25 Nodule_MNXM9 [cytosol]

254. Nodule_R_THREO-DS-ISO-CITRATE_xc
   Nodule_THREO-DS-ISO-CITRATE [compartment x] <=> Nodule_THREO-DS-ISO-CITRATE [cytosol]

255. Nodule_R_2KETOBUTYRYL-TRANS_mc
   Nodule_3-KETOBUTYRATE [cytosol] <=> Nodule_3-KETOBUTYRATE [mitochondrion]

256. Nodule_R_2OXOBUT-TRANS_pc
   Nodule_2-OXOBUTANOATE [compartment p] <=> Nodule_2-OXOBUTANOATE [cytosol]

257. Nodule_R_2OXOBUT-TRANS_mc
   Nodule_2-OXOBUTANOATE [cytosol] <=> Nodule_2-OXOBUTANOATE [mitochondrion]

258. Nodule_R_3-HYDROXY-PROPIONATE_mc
   Nodule_3-HYDROXY-PROPIONATE [mitochondrion] <=> Nodule_3-HYDROXY-PROPIONATE [cytosol]

259. Nodule_R_4-AMINO-BUTYRATE_mc
   Nodule_4-AMINO-BUTYRATE [mitochondrion] <=> Nodule_4-AMINO-BUTYRATE [cytosol]

260. Nodule_R_5-METHYL-THF_pc
   Nodule_5-METHYL-THF [compartment p] <=> Nodule_5-METHYL-THF [cytosol]

261. Nodule_R_ACET_mc
   Nodule_ACET [mitochondrion] <=> Nodule_ACET [cytosol]

262. Nodule_R_ACET_pc
   Nodule_ACET [compartment p] <=> Nodule_ACET [cytosol]

263. Nodule_R_ACET_xc
   Nodule_ACET [compartment x] <=> Nodule_ACET [cytosol]

264. Nodule_R_ACRYLYL-COA_xc
   Nodule_ACRYLYL-COA [compartment x] <=> Nodule_ACRYLYL-COA [cytosol]

265. Nodule_R_ACRYLYL-COA_mc
   Nodule_ACRYLYL-COA [cytosol] <=> Nodule_ACRYLYL-COA [mitochondrion]

266. Nodule_R_AMINO-OH-HYDROXYMETHYL-DIHYDROPTERIDINE_mc
   Nodule_AMINO-OH-HYDROXYMETHYL-DIHYDROPTERIDINE [mitochondrion] <=> Nodule_AMINO-OH-HYDROXYMETHYL-DIHYDROPTERIDINE [cytosol]

267. Nodule_R_ASCORBATE_CPD-330_mc
   Nodule_ASCORBATE [mitochondrion] + Nodule_CPD-330 [cytosol] <=> Nodule_ASCORBATE [cytosol] + Nodule_CPD-330 [mitochondrion]

268. Nodule_R_Alpha-Linolenate_pc
   Nodule_LINOLENIC_ACID [compartment p] <=> Nodule_LINOLENIC_ACID [cytosol]

269. Nodule_R_CO2_mc
   Nodule_MNXM13 [mitochondrion] <=> Nodule_MNXM13 [cytosol]

270. Nodule_R_CO2_pc
   Nodule_MNXM13 [compartment p] <=> Nodule_MNXM13 [cytosol]

271. Nodule_R_CO2_xc
   Nodule_MNXM13 [compartment x] <=> Nodule_MNXM13 [cytosol]

272. Bacteroid EXCT for MNXM13[e] (EXCT_for_MNXM13[e])
   Nodule_MNXM13 [cytosol] => Bacteroid_MNXM13 [extracellular space]

273. Bacteroid_CO2t
   Bacteroid_MNXM13 [extracellular space] <=> Bacteroid_co2 [cytosol]

274. Bacteroid EXCT rev MNXM13[e] (EXCT_rev_MNXM13[e])
   Bacteroid_MNXM13 [extracellular space] => Nodule_MNXM13 [cytosol]

275. Nodule_R_CPD-4211_xc
   Nodule_CPD-4211 [compartment x] <=> Nodule_CPD-4211 [cytosol]

276. Nodule_R_CPD-499_xc
   Nodule_CPD-499 [compartment x] <=> Nodule_CPD-499 [cytosol]

277. Nodule_R_DELTA3-ISOPENTENYL-PP_pc
   Nodule_DELTA3-ISOPENTENYL-PP [compartment p] <=> Nodule_DELTA3-ISOPENTENYL-PP [cytosol]

278. Nodule_R_DELTA3-ISOPENTENYL-PP_xc
   Nodule_DELTA3-ISOPENTENYL-PP [compartment x] <=> Nodule_DELTA3-ISOPENTENYL-PP [cytosol]

279. Nodule_R_DI-H-OROTATE_pc
   Nodule_DI-H-OROTATE [compartment p] <=> Nodule_DI-H-OROTATE [cytosol]

280. Nodule_R_DUMP_mc
   Nodule_DUMP [mitochondrion] <=> Nodule_DUMP [cytosol]

281. Nodule_R_Dodecanoate_pc
   Nodule_DODECANOATE [compartment p] <=> Nodule_DODECANOATE [cytosol]

282. Nodule_R_FORMATE_mc
   Nodule_FORMATE [mitochondrion] <=> Nodule_FORMATE [cytosol]

283. Nodule_R_FORMATE_pc
   Nodule_FORMATE [compartment p] <=> Nodule_FORMATE [cytosol]

284. Nodule_R_GLC_pc
   Nodule_GLC [compartment p] => Nodule_GLC [cytosol]

285. Nodule_R_GLUTACONYL-COA_CO-A_mc
   Nodule_CO-A [cytosol] + Nodule_GLUTACONYL-COA [mitochondrion] <=> Nodule_CO-A [mitochondrion] + Nodule_GLUTACONYL-COA [cytosol]

286. Nodule_R_GLUTACONYL-COA_CO-A_xc
   Nodule_CO-A [cytosol] + Nodule_GLUTACONYL-COA [compartment x] <=> Nodule_CO-A [compartment x] + Nodule_GLUTACONYL-COA [cytosol]

287. Nodule_R_GLUTATHIONE_pc
   Nodule_MNXM57 [compartment p] <=> Nodule_MNXM57 [cytosol]

288. Bacteroid EXCT for MNXM57[e] (EXCT_for_MNXM57[e])
   0.25 Nodule_ATP [cytosol] + Nodule_MNXM57 [cytosol] => Bacteroid_MNXM57 [extracellular space] + 0.25 Nodule_ADP [cytosol] + 0.25 Nodule_MNXM1 [cytosol] + 0.25 Nodule_MNXM9 [cytosol]

289. Bacteroid EXCT rev MNXM57[e] (EXCT_rev_MNXM57[e])
   Bacteroid_MNXM57 [extracellular space] + 0.25 Nodule_ATP [cytosol] => 0.25 Nodule_ADP [cytosol] + 0.25 Nodule_MNXM1 [cytosol] + Nodule_MNXM57 [cytosol] + 0.25 Nodule_MNXM9 [cytosol]

290. Nodule_R_GLYCERATE_pc
   Nodule_GLYCERATE [compartment p] <=> Nodule_GLYCERATE [cytosol]

291. Nodule_R_Glycerate_xc
   Nodule_GLYCERATE [compartment x] <=> Nodule_GLYCERATE [cytosol]

292. Nodule_R_GLYOX_pc
   Nodule_GLYOX [compartment p] <=> Nodule_GLYOX [cytosol]

293. Nodule_R_GLYOX_xc
   Nodule_GLYOX [compartment x] <=> Nodule_GLYOX [cytosol]

294. Nodule_R_GLY_mc
   Nodule_MNXM29 [mitochondrion] <=> Nodule_MNXM29 [cytosol]

295. Nodule_R_GLY_pc
   Nodule_MNXM29 [compartment p] <=> Nodule_MNXM29 [cytosol]

296. Nodule_R_GLY_xc
   Nodule_MNXM29 [compartment x] <=> Nodule_MNXM29 [cytosol]

297. Bacteroid EXCT for MNXM29[e] (EXCT_for_MNXM29[e])
   0.25 Nodule_ATP [cytosol] + Nodule_MNXM29 [cytosol] => Bacteroid_MNXM29 [extracellular space] + 0.25 Nodule_ADP [cytosol] + 0.25 Nodule_MNXM1 [cytosol] + 0.25 Nodule_MNXM9 [cytosol]

298. Bacteroid EXCT rev MNXM29[e] (EXCT_rev_MNXM29[e])
   Bacteroid_MNXM29 [extracellular space] + 0.25 Nodule_ATP [cytosol] => 0.25 Nodule_ADP [cytosol] + 0.25 Nodule_MNXM1 [cytosol] + Nodule_MNXM29 [cytosol] + 0.25 Nodule_MNXM9 [cytosol]

299. Nodule_R_Glycolate_pc
   Nodule_GLYCOLLATE [compartment p] <=> Nodule_GLYCOLLATE [cytosol]

300. Nodule_R_Glycolate_xc
   Nodule_GLYCOLLATE [compartment x] <=> Nodule_GLYCOLLATE [cytosol]

301. Nodule_R_H2O_mc
   Nodule_MNXM2 [mitochondrion] <=> Nodule_MNXM2 [cytosol]

302. Nodule_R_H+(PPi)_rev_vc
   Nodule_MNXM2 [cytosol] + Nodule_PPI [cytosol] => 2 Nodule_MNXM9 [cytosol] + Nodule_Pumped-PROTON [vacuole]

303. Nodule_R_H2O_pc
   Nodule_MNXM2 [compartment p] <=> Nodule_MNXM2 [cytosol]

304. Nodule_R_H2O_vc
   Nodule_MNXM2 [vacuole] <=> Nodule_MNXM2 [cytosol]

305. Nodule_R_H2O_xc
   Nodule_MNXM2 [compartment x] <=> Nodule_MNXM2 [cytosol]

306. Bacteroid EXCT for MNXM2[e] (EXCT_for_MNXM2[e])
   Nodule_MNXM2 [cytosol] => Bacteroid_MNXM2 [extracellular space]

307. Bacteroid_H2Ot
   Bacteroid_MNXM2 [extracellular space] <=> Bacteroid_h2o [cytosol]

308. Bacteroid_6PGLabc
   Bacteroid_6pgl [cytosol] + Bacteroid_atp [cytosol] + Bacteroid_h2o [cytosol] => Bacteroid_MNXM429 [extracellular space] + Bacteroid_adp [cytosol] + Bacteroid_h [cytosol] + Bacteroid_pi [cytosol]

309. Bacteroid_BTNabc
   Bacteroid_atp [cytosol] + Bacteroid_btn [cytosol] + Bacteroid_h2o [cytosol] => Bacteroid_adp [cytosol] + Bacteroid_btn [extracellular space] + Bacteroid_h [cytosol] + Bacteroid_pi [cytosol]
   Genes: Bacteroid_blr4297

310. Bacteroid_CGLYabc
   Bacteroid_MNXM683 [extracellular space] + Bacteroid_atp [cytosol] + Bacteroid_h2o [cytosol] => Bacteroid_adp [cytosol] + Bacteroid_cgly [cytosol] + Bacteroid_h [cytosol] + Bacteroid_pi [cytosol]

311. Bacteroid_FUCLabc
   Bacteroid_MNXM40586 [extracellular space] + Bacteroid_atp [cytosol] + Bacteroid_h2o [cytosol] => Bacteroid_adp [cytosol] + Bacteroid_fuc__L [cytosol] + Bacteroid_h [cytosol] + Bacteroid_pi [cytosol]
   Genes: Bacteroid_blr3208 and Bacteroid_blr3210 and Bacteroid_blr3209

312. Bacteroid_GALabc
   Bacteroid_MNXM390 [extracellular space] + Bacteroid_atp [cytosol] + Bacteroid_h2o [cytosol] => Bacteroid_adp [cytosol] + Bacteroid_gal [cytosol] + Bacteroid_h [cytosol] + Bacteroid_pi [cytosol]
   Genes: Bacteroid_blr3208 and Bacteroid_blr3210 and Bacteroid_blr3209

313. Bacteroid_GAMpts
   Bacteroid_atp [cytosol] + Bacteroid_gam [extracellular space] + Bacteroid_h2o [cytosol] => Bacteroid_adp [cytosol] + Bacteroid_gam [cytosol] + Bacteroid_h [cytosol] + Bacteroid_pi [cytosol]
   Genes: Bacteroid_blr3220 or Bacteroid_blr5693 or Bacteroid_blr3918

314. Bacteroid_GLCAabc
   Bacteroid_atp [cytosol] + Bacteroid_glc_A [extracellular space] + Bacteroid_h2o [cytosol] => Bacteroid_adp [cytosol] + Bacteroid_glc_A [cytosol] + Bacteroid_h [cytosol] + Bacteroid_pi [cytosol]
   Genes: Bacteroid_blr4842 and Bacteroid_blr4843 and Bacteroid_blr4844 and (Bacteroid_blr4557 or Bacteroid_blr4845 or Bacteroid_blr3570 or Bacteroid_bll6352 or Bacteroid_blr3917 or Bacteroid_blr3571)

315. Bacteroid_GLCabc
   Bacteroid_atp [cytosol] + Bacteroid_glc_bD [extracellular space] + Bacteroid_h2o [cytosol] => Bacteroid_adp [cytosol] + Bacteroid_glc_bD [cytosol] + Bacteroid_h [cytosol] + Bacteroid_pi [cytosol]
   Genes: Bacteroid_blr4842 and Bacteroid_blr4843 and Bacteroid_blr4844 and (Bacteroid_blr4557 or Bacteroid_blr4845 or Bacteroid_blr3570 or Bacteroid_bll6352 or Bacteroid_blr3917 or Bacteroid_blr3571)

316. Bacteroid_GLUSDabc
   Bacteroid_atp [cytosol] + Bacteroid_glus__D [extracellular space] + Bacteroid_h2o [cytosol] => Bacteroid_adp [cytosol] + Bacteroid_glus__D [cytosol] + Bacteroid_h [cytosol] + Bacteroid_pi [cytosol]
   Genes: Bacteroid_blr4557 or Bacteroid_blr4845 or Bacteroid_blr3570 or Bacteroid_bll6352 or Bacteroid_blr3917 or Bacteroid_blr3571

317. Bacteroid_GLYCabc
   Bacteroid_MNXM89612 [extracellular space] + Bacteroid_atp [cytosol] + Bacteroid_h2o [cytosol] => Bacteroid_adp [cytosol] + Bacteroid_glyc [cytosol] + Bacteroid_h [cytosol] + Bacteroid_pi [cytosol]
   Genes: Bacteroid_blr2442 and Bacteroid_blr2439 and Bacteroid_blr2440 and Bacteroid_blr2437 and Bacteroid_blr2438

318. Bacteroid_GTHRDabc
   Bacteroid_atp [cytosol] + Bacteroid_gthrd [cytosol] + Bacteroid_h2o [cytosol] => Bacteroid_MNXM57 [extracellular space] + Bacteroid_adp [cytosol] + Bacteroid_h [cytosol] + Bacteroid_pi [cytosol]

319. Bacteroid_ILEabc
   Bacteroid_MNXM231 [extracellular space] + Bacteroid_atp [cytosol] + Bacteroid_h2o [cytosol] => Bacteroid_adp [cytosol] + Bacteroid_h [cytosol] + Bacteroid_ile__L [cytosol] + Bacteroid_pi [cytosol]
   Genes: Bacteroid_blr3183 and Bacteroid_blr3184 and Bacteroid_blr3185 and Bacteroid_blr3186 and Bacteroid_blr3187

320. Bacteroid_LEUabc
   Bacteroid_MNXM140 [extracellular space] + Bacteroid_atp [cytosol] + Bacteroid_h2o [cytosol] => Bacteroid_adp [cytosol] + Bacteroid_h [cytosol] + Bacteroid_leu__L [cytosol] + Bacteroid_pi [cytosol]
   Genes: Bacteroid_bll1054 and Bacteroid_bll1055 and Bacteroid_bll1056 and Bacteroid_bll1057 and Bacteroid_bll1058

321. Bacteroid_MALTabc
   Bacteroid_MNXM165 [extracellular space] + Bacteroid_atp [cytosol] + Bacteroid_h2o [cytosol] => Bacteroid_adp [cytosol] + Bacteroid_h [cytosol] + Bacteroid_malt [cytosol] + Bacteroid_pi [cytosol]
   Genes: Bacteroid_blr4557 or Bacteroid_blr4845 or Bacteroid_blr3570 or Bacteroid_bll6352 or Bacteroid_blr3917 or Bacteroid_blr3571

322. Bacteroid_MANabc
   Bacteroid_MNXM182 [extracellular space] + Bacteroid_atp [cytosol] + Bacteroid_h2o [cytosol] => Bacteroid_adp [cytosol] + Bacteroid_h [cytosol] + Bacteroid_man [cytosol] + Bacteroid_pi [cytosol]
   Genes: Bacteroid_blr4557 or Bacteroid_blr4845 or Bacteroid_blr3570 or Bacteroid_bll6352 or Bacteroid_blr3917 or Bacteroid_blr3571

323. Bacteroid_METabc
   Bacteroid_MNXM61 [extracellular space] + Bacteroid_atp [cytosol] + Bacteroid_h2o [cytosol] => Bacteroid_adp [cytosol] + Bacteroid_h [cytosol] + Bacteroid_met__L [cytosol] + Bacteroid_pi [cytosol]
   Genes: Bacteroid_blr4501

324. Bacteroid_PHEMEabc
   Bacteroid_atp [cytosol] + Bacteroid_h2o [cytosol] + Bacteroid_pheme [cytosol] => Bacteroid_MNXM249 [extracellular space] + Bacteroid_adp [cytosol] + Bacteroid_h [cytosol] + Bacteroid_pi [cytosol]
   Genes: Bacteroid_bsr0470 and Bacteroid_blr0469 and Bacteroid_blr0468 and Bacteroid_blr0467

325. Bacteroid EXCT rev MNXM249[e] (EXCT_rev_MNXM249[e])
   Bacteroid_MNXM249 [extracellular space] + 0.25 Nodule_ATP [cytosol] => 0.25 Nodule_ADP [cytosol] + 0.25 Nodule_MNXM1 [cytosol] + Nodule_MNXM249 [cytosol] + 0.25 Nodule_MNXM9 [cytosol]

326. Bacteroid EXCT for MNXM249[e] (EXCT_for_MNXM249[e])
   0.25 Nodule_ATP [cytosol] + Nodule_MNXM249 [cytosol] => Bacteroid_MNXM249 [extracellular space] + 0.25 Nodule_ADP [cytosol] + 0.25 Nodule_MNXM1 [cytosol] + 0.25 Nodule_MNXM9 [cytosol]

327. Bacteroid_PTRCabc
   Bacteroid_atp [cytosol] + Bacteroid_h2o [cytosol] + Bacteroid_ptrc [cytosol] => Bacteroid_MNXM118 [extracellular space] + Bacteroid_adp [cytosol] + Bacteroid_h [cytosol] + Bacteroid_pi [cytosol]
   Genes: Bacteroid_blr3806 and Bacteroid_bll7103 and Bacteroid_bll7104 and Bacteroid_bll7105

328. Bacteroid EXCT rev MNXM118[e] (EXCT_rev_MNXM118[e])
   Bacteroid_MNXM118 [extracellular space] + 0.25 Nodule_ATP [cytosol] => 0.25 Nodule_ADP [cytosol] + Nodule_MNXM118 [cytosol] + 0.25 Nodule_MNXM1 [cytosol] + 0.25 Nodule_MNXM9 [cytosol]

329. Bacteroid EXCT for MNXM118[e] (EXCT_for_MNXM118[e])
   0.25 Nodule_ATP [cytosol] + Nodule_MNXM118 [cytosol] => Bacteroid_MNXM118 [extracellular space] + 0.25 Nodule_ADP [cytosol] + 0.25 Nodule_MNXM1 [cytosol] + 0.25 Nodule_MNXM9 [cytosol]

330. Bacteroid_RIBabc
   Bacteroid_MNXM242 [extracellular space] + Bacteroid_atp [cytosol] + Bacteroid_h2o [cytosol] => Bacteroid_adp [cytosol] + Bacteroid_h [cytosol] + Bacteroid_pi [cytosol] + Bacteroid_rib__D [cytosol]
   Genes: (Bacteroid_bll2674 and Bacteroid_bll2675 and Bacteroid_bll2676 and Bacteroid_bll2677) or ((Bacteroid_bll2677 or Bacteroid_bll5784 or Bacteroid_blr4885 or Bacteroid_bll6324 or Bacteroid_blr2270) and (Bacteroid_bll2675 or Bacteroid_bll2676 or Bacteroid_bll5783 or Bacteroid_bll6328 or Bacteroid_blr1122 or Bacteroid_blr2271 or Bacteroid_blr4886 or Bacteroid_blr7867 or Bacteroid_blr7869) and (Bacteroid_bll2674 or Bacteroid_bll5782 or Bacteroid_bll6327 or Bacteroid_blr1123 or Bacteroid_blr2269 or Bacteroid_blr4884 or Bacteroid_blr7868) and Bacteroid_bll5783 and Bacteroid_bll5784) or (Bacteroid_blr2269 and Bacteroid_blr2270 and Bacteroid_blr2271) or (Bacteroid_blr7867 and Bacteroid_blr7868 and Bacteroid_blr7869)